Fatty acid metabolism - Lactococcus lactis subsp. cremoris UC509.9
KEGG pathway lli01212
Organism: Lactococcus lactis subsp. cremoris UC509.9 (Prokaryotes > Bacteria > Bacilli > Lactococcus)
The steps and any description are KEGG's general ones. This genome's genes are matched to them by orthology.
Class: Pathway map

Fatty acid biosynthesis, elongation (module M00083, complete in this genome)
1. Acetyl-[acyl-carrier protein] + Malonyl-[acyl-carrier protein] => Acetoacetyl-[acp]. Acetyl-[acyl-carrier protein] + Malonyl-[acyl-carrier protein] <=> Acetoacetyl-[acp] + CO2 + Acyl-carrier protein (R04355, EC 2.3.1.179). Catalysed by 3-oxoacyl-[acyl-carrier-protein] synthase II: fabF (uc509_0788).
2. Acetoacetyl-[acp] => (3R)-3-Hydroxybutanoyl-[acyl-carrier protein]. (3R)-3-Hydroxybutanoyl-[acyl-carrier protein] + NADP+ <=> Acetoacetyl-[acp] + NADPH + H+ (R04533, EC 1.1.1.100). Catalysed by 3-oxoacyl-[acyl-carrier protein] reductase: fabG (uc509_0787), uc509_0807, fabG (uc509_1365).
3. (3R)-3-Hydroxybutanoyl-[acyl-carrier protein] => But-2-enoyl-[acyl-carrier protein]. (3R)-3-Hydroxybutanoyl-[acyl-carrier protein] <=> But-2-enoyl-[acyl-carrier protein] + H2O (R04428, EC 4.2.1.59). Catalysed by 3-hydroxyacyl-[acyl-carrier-protein] dehydratase: uc509_0573, fabZ (uc509_0790).
4. But-2-enoyl-[acyl-carrier protein] => Butyryl-[acp]. Butyryl-[acp] + NAD+ <=> But-2-enoyl-[acyl-carrier protein] + NADH + H+ (R04429, EC 1.3.1.9). Catalysed by enoyl-[acyl-carrier protein] reductase I: fabI (uc509_0574). Alternatively: Butyryl-[acp] + NADP+ <=> But-2-enoyl-[acyl-carrier protein] + NADPH + H+ (R04430, EC 1.3.1.10). Catalysed by enoyl-[acyl-carrier protein] reductase I: fabI.
5. Butyryl-[acp] + Malonyl-[acyl-carrier protein] => 3-Oxohexanoyl-[acp]. Butyryl-[acp] + Malonyl-[acyl-carrier protein] <=> 3-Oxohexanoyl-[acp] + CO2 + Acyl-carrier protein (R04952, EC 2.3.1.179). Catalysed by 3-oxoacyl-[acyl-carrier-protein] synthase II: fabF.
6. 3-Oxohexanoyl-[acp] => (3R)-3-Hydroxyhexanoyl-[acyl-carrier protein]. (3R)-3-Hydroxyhexanoyl-[acyl-carrier protein] + NADP+ <=> 3-Oxohexanoyl-[acp] + NADPH + H+ (R04953, EC 1.1.1.100). Catalysed by 3-oxoacyl-[acyl-carrier protein] reductase: fabG, uc509_0807.
7. (3R)-3-Hydroxyhexanoyl-[acyl-carrier protein] => trans-Hex-2-enoyl-[acp]. (3R)-3-Hydroxyhexanoyl-[acyl-carrier protein] <=> trans-Hex-2-enoyl-[acp] + H2O (R04954, EC 4.2.1.59). Catalysed by 3-hydroxyacyl-[acyl-carrier-protein] dehydratase: uc509_0573, fabZ.
8. trans-Hex-2-enoyl-[acp] => Hexanoyl-[acp]. Hexanoyl-[acp] + NAD+ <=> trans-Hex-2-enoyl-[acp] + NADH + H+ (R04955, EC 1.3.1.9). Catalysed by enoyl-[acyl-carrier protein] reductase I: fabI. Alternatively: Hexanoyl-[acp] + NADP+ <=> trans-Hex-2-enoyl-[acp] + NADPH + H+ (R04956, EC 1.3.1.10). Catalysed by enoyl-[acyl-carrier protein] reductase I: fabI.
9. Hexanoyl-[acp] + Malonyl-[acyl-carrier protein] => 3-Oxooctanoyl-[acp]. Hexanoyl-[acp] + Malonyl-[acyl-carrier protein] <=> 3-Oxooctanoyl-[acp] + CO2 + Acyl-carrier protein (R04957, EC 2.3.1.179). Catalysed by 3-oxoacyl-[acyl-carrier-protein] synthase II: fabF.
10. 3-Oxooctanoyl-[acp] => (3R)-3-Hydroxyoctanoyl-[acyl-carrier protein]. (3R)-3-Hydroxyoctanoyl-[acyl-carrier protein] + NADP+ <=> 3-Oxooctanoyl-[acp] + NADPH + H+ (R04536, EC 1.1.1.100). Catalysed by 3-oxoacyl-[acyl-carrier protein] reductase: fabG, uc509_0807.
11. (3R)-3-Hydroxyoctanoyl-[acyl-carrier protein] => trans-Oct-2-enoyl-[acp]. (3R)-3-Hydroxyoctanoyl-[acyl-carrier protein] <=> trans-Oct-2-enoyl-[acp] + H2O (R04537, EC 4.2.1.59). Catalysed by 3-hydroxyacyl-[acyl-carrier-protein] dehydratase: uc509_0573, fabZ.
12. trans-Oct-2-enoyl-[acp] => Octanoyl-[acp]. Octanoyl-[acp] + NAD+ <=> trans-Oct-2-enoyl-[acp] + NADH + H+ (R04958, EC 1.3.1.9). Catalysed by enoyl-[acyl-carrier protein] reductase I: fabI. Alternatively: Octanoyl-[acp] + NADP+ <=> trans-Oct-2-enoyl-[acp] + NADPH + H+ (R04959, EC 1.3.1.10). Catalysed by enoyl-[acyl-carrier protein] reductase I: fabI.
13. Octanoyl-[acp] + Malonyl-[acyl-carrier protein] => 3-Oxodecanoyl-[acp]. Octanoyl-[acp] + Malonyl-[acyl-carrier protein] <=> 3-Oxodecanoyl-[acp] + CO2 + Acyl-carrier protein (R04960, EC 2.3.1.179). Catalysed by 3-oxoacyl-[acyl-carrier-protein] synthase II: fabF.
14. 3-Oxodecanoyl-[acp] => (3R)-3-Hydroxydecanoyl-[acyl-carrier protein]. (3R)-3-Hydroxydecanoyl-[acyl-carrier protein] + NADP+ <=> 3-Oxodecanoyl-[acp] + NADPH (R04534, EC 1.1.1.100). Catalysed by 3-oxoacyl-[acyl-carrier protein] reductase: fabG, uc509_0807.
15. (3R)-3-Hydroxydecanoyl-[acyl-carrier protein] => trans-Dec-2-enoyl-[acp]. (3R)-3-Hydroxydecanoyl-[acyl-carrier protein] <=> trans-Dec-2-enoyl-[acp] + H2O (R04535, EC 4.2.1.59). Catalysed by 3-hydroxyacyl-[acyl-carrier-protein] dehydratase: uc509_0573, fabZ.
16. trans-Dec-2-enoyl-[acp] => Decanoyl-[acp]. Decanoyl-[acp] + NAD+ <=> trans-Dec-2-enoyl-[acp] + NADH + H+ (R04961, EC 1.3.1.9). Catalysed by enoyl-[acyl-carrier protein] reductase I: fabI. Alternatively: Decanoyl-[acp] + NADP+ <=> trans-Dec-2-enoyl-[acp] + NADPH + H+ (R04962, EC 1.3.1.10). Catalysed by enoyl-[acyl-carrier protein] reductase I: fabI.
17. Decanoyl-[acp] + Malonyl-[acyl-carrier protein] => 3-Oxododecanoyl-[acp]. Decanoyl-[acp] + Malonyl-[acyl-carrier protein] <=> 3-Oxododecanoyl-[acp] + CO2 + Acyl-carrier protein (R04963, EC 2.3.1.179). Catalysed by 3-oxoacyl-[acyl-carrier-protein] synthase II: fabF.
18. 3-Oxododecanoyl-[acp] => (3R)-3-Hydroxydodecanoyl-[acyl-carrier protein]. (3R)-3-Hydroxydodecanoyl-[acyl-carrier protein] + NADP+ <=> 3-Oxododecanoyl-[acp] + NADPH + H+ (R04964, EC 1.1.1.100). Catalysed by 3-oxoacyl-[acyl-carrier protein] reductase: fabG, uc509_0807.
19. (3R)-3-Hydroxydodecanoyl-[acyl-carrier protein] => trans-Dodec-2-enoyl-[acp]. (3R)-3-Hydroxydodecanoyl-[acyl-carrier protein] <=> trans-Dodec-2-enoyl-[acp] + H2O (R04965, EC 4.2.1.59). Catalysed by 3-hydroxyacyl-[acyl-carrier-protein] dehydratase: uc509_0573, fabZ.
20. trans-Dodec-2-enoyl-[acp] => Dodecanoyl-[acyl-carrier protein]. Dodecanoyl-[acyl-carrier protein] + NAD+ <=> trans-Dodec-2-enoyl-[acp] + NADH + H+ (R04724, EC 1.3.1.9). Catalysed by enoyl-[acyl-carrier protein] reductase I: fabI. Alternatively: Dodecanoyl-[acyl-carrier protein] + NADP+ <=> trans-Dodec-2-enoyl-[acp] + NADPH + H+ (R04725, EC 1.3.1.10). Catalysed by enoyl-[acyl-carrier protein] reductase I: fabI.
21. Dodecanoyl-[acyl-carrier protein] + Malonyl-[acyl-carrier protein] => 3-Oxotetradecanoyl-[acp]. Dodecanoyl-[acyl-carrier protein] + Malonyl-[acyl-carrier protein] <=> 3-Oxotetradecanoyl-[acp] + CO2 + Acyl-carrier protein (R04726, EC 2.3.1.179). Catalysed by 3-oxoacyl-[acyl-carrier-protein] synthase II: fabF.
22. 3-Oxotetradecanoyl-[acp] => (3R)-3-Hydroxytetradecanoyl-[acyl-carrier protein]. (3R)-3-Hydroxytetradecanoyl-[acyl-carrier protein] + NADP+ <=> 3-Oxotetradecanoyl-[acp] + NADPH + H+ (R04566, EC 1.1.1.100). Catalysed by 3-oxoacyl-[acyl-carrier protein] reductase: fabG, uc509_0807.
23. (3R)-3-Hydroxytetradecanoyl-[acyl-carrier protein] => trans-Tetradec-2-enoyl-[acp]. (3R)-3-Hydroxytetradecanoyl-[acyl-carrier protein] <=> trans-Tetradec-2-enoyl-[acp] + H2O (R04568, EC 4.2.1.59). Catalysed by 3-hydroxyacyl-[acyl-carrier-protein] dehydratase: uc509_0573, fabZ.
24. trans-Tetradec-2-enoyl-[acp] => Tetradecanoyl-[acp]. Tetradecanoyl-[acp] + NAD+ <=> trans-Tetradec-2-enoyl-[acp] + NADH + H+ (R04966, EC 1.3.1.9). Catalysed by enoyl-[acyl-carrier protein] reductase I: fabI. Alternatively: Tetradecanoyl-[acp] + NADP+ <=> trans-Tetradec-2-enoyl-[acp] + NADPH + H+ (R04967, EC 1.3.1.10). Catalysed by enoyl-[acyl-carrier protein] reductase I: fabI.
25. Tetradecanoyl-[acp] + Malonyl-[acyl-carrier protein] => 3-Oxohexadecanoyl-[acp]. Tetradecanoyl-[acp] + Malonyl-[acyl-carrier protein] <=> 3-Oxohexadecanoyl-[acp] + CO2 + Acyl-carrier protein (R04968, EC 2.3.1.179). Catalysed by 3-oxoacyl-[acyl-carrier-protein] synthase II: fabF.
26. 3-Oxohexadecanoyl-[acp] => (3R)-3-Hydroxypalmitoyl-[acyl-carrier protein]. (3R)-3-Hydroxypalmitoyl-[acyl-carrier protein] + NADP+ <=> 3-Oxohexadecanoyl-[acp] + NADPH + H+ (R04543, EC 1.1.1.100). Catalysed by 3-oxoacyl-[acyl-carrier protein] reductase: fabG, uc509_0807.
27. (3R)-3-Hydroxypalmitoyl-[acyl-carrier protein] => trans-Hexadec-2-enoyl-[acp]. (3R)-3-Hydroxypalmitoyl-[acyl-carrier protein] <=> trans-Hexadec-2-enoyl-[acp] + H2O (R04544, EC 4.2.1.59). Catalysed by 3-hydroxyacyl-[acyl-carrier-protein] dehydratase: uc509_0573, fabZ.
28. trans-Hexadec-2-enoyl-[acp] => Hexadecanoyl-[acp]. Hexadecanoyl-[acp] + NAD+ <=> trans-Hexadec-2-enoyl-[acp] + NADH + H+ (R04969, EC 1.3.1.9). Catalysed by enoyl-[acyl-carrier protein] reductase I: fabI. Alternatively: Hexadecanoyl-[acp] + NADP+ <=> trans-Hexadec-2-enoyl-[acp] + NADPH + H+ (R04970, EC 1.3.1.10). Catalysed by enoyl-[acyl-carrier protein] reductase I: fabI.

Fatty acid biosynthesis, initiation (module M00082, complete in this genome)
1. Acetyl-CoA => Malonyl-CoA. ATP + Acetyl-CoA + HCO3- <=> ADP + Orthophosphate + Malonyl-CoA (R00742, EC 6.4.1.2). Catalysed by acetyl-CoA carboxylase, biotin carboxylase subunit: accC (uc509_0791); acetyl-CoA carboxylase carboxyl transferase subunit alpha: accA (uc509_0793); acetyl-CoA carboxylase carboxyl transferase subunit beta: accD (uc509_0792); acetyl-CoA carboxylase biotin carboxyl carrier protein: accB (uc509_0789).
2. Malonyl-CoA => Malonyl-[acyl-carrier protein]. Malonyl-CoA + Acyl-carrier protein <=> CoA + Malonyl-[acyl-carrier protein] (R01626, EC 2.3.1.39). Catalysed by [acyl-carrier-protein] S-malonyltransferase: fabD (uc509_0786).
3. From the substrate of step 1: Acetyl-CoA => Acetyl-[acyl-carrier protein]. Reaction R01624. No gene is listed for this step.
4. Acetyl-[acyl-carrier protein] + Malonyl-[acyl-carrier protein] => Acetoacetyl-[acp]. Reaction R04355 (fabF), as in step 1 of module M00083.
- Alternative to steps 3-4: Acetyl-CoA + Malonyl-[acyl-carrier protein] => Acetoacetyl-[acp]. Acetyl-CoA + Malonyl-[acyl-carrier protein] <=> Acetoacetyl-[acp] + CoA + CO2 (R10707, EC 2.3.1.180). Catalysed by 3-oxoacyl-[acyl-carrier-protein] synthase III: fabH (uc509_0784).

Further reactions
- 3-Oxohexanoyl-CoA <=> Butanoyl-CoA + Acetyl-CoA. Acetyl-CoA + Butanoyl-CoA <=> CoA + 3-Oxohexanoyl-CoA (R01177, EC 2.3.1.9). Catalysed by acetyl-CoA C-acetyltransferase: thiL (uc509_1526).
- Acetoacetyl-CoA <=> Acetyl-CoA. 2 Acetyl-CoA <=> CoA + Acetoacetyl-CoA (R00238, EC 2.3.1.9). Catalysed by acetyl-CoA C-acetyltransferase: thiL.
- Hexadecanoyl-[acp] => 3-Oxostearoyl-[acp]. Hexadecanoyl-[acp] + Malonyl-[acyl-carrier protein] <=> 3-Oxostearoyl-[acp] + Acyl-carrier protein + CO2 (R07762, EC 2.3.1.179). Catalysed by 3-oxoacyl-[acyl-carrier-protein] synthase II: fabF.
- 3-Oxostearoyl-[acp] => (3R)-3-Hydroxyoctadecanoyl-[acyl-carrier protein]. 3-Oxostearoyl-[acp] + NADPH + H+ <=> (3R)-3-Hydroxyoctadecanoyl-[acyl-carrier protein] + NADP+ (R07763, EC 1.1.1.100). Catalysed by 3-oxoacyl-[acyl-carrier protein] reductase: fabG, uc509_0807.
- (3R)-3-Hydroxyoctadecanoyl-[acyl-carrier protein] => (2E)-Octadecenoyl-[acp]. (3R)-3-Hydroxyoctadecanoyl-[acyl-carrier protein] <=> (2E)-Octadecenoyl-[acp] + H2O (R07764, EC 2.3.1.-, 4.2.1.-). Catalysed by 3-hydroxyacyl-[acyl-carrier-protein] dehydratase: uc509_0573, fabZ.
- (2E)-Octadecenoyl-[acp] => Octadecanoyl-[acyl-carrier protein]. (2E)-Octadecenoyl-[acp] + NADH + H+ <=> Octadecanoyl-[acyl-carrier protein] + NAD+ (R07765, EC 1.3.1.9). Catalysed by enoyl-[acyl-carrier protein] reductase I: fabI.

Modules complete in this genome
- Fatty acid biosynthesis, initiation (M00082)
- Fatty acid biosynthesis, elongation (M00083)
